Generated by homology with MetaCyc database (JunGeng/Microbiota-D3): heterolactic fermentation
Organism: Anaerobutyricum hallii DSM 3353
9 reactions and 13 genes.

1. L-lactate dehydrogenase (L-LACTATE-DEHYDROGENASE-RXN), EC 1.1.1.27
   (S)-lactate + NAD+ ⇌ NADH + H+ + pyruvate  (system)
   Genes: KDJ91_RS10315 or WP_005348443.1 or KDJ91_RS04290

2. glucokinase;alpha-D-glucopyranose 6-kinase;ATP:D-glucose 6-phosphotransferase;hexokinase (GLUCOKIN-RXN), EC 2.7.1.1, 2.7.1.2
   ATP + D-Glucose → ADP + D-glucose-6-phosphate + H+  (system)
   Genes: KDJ91_RS07015

3. phosphohexose isomerase;phosphoglucose isomerase;glucose-6-phosphate isomerase;Glucose-6-phosphate isomerase;glucose 6-phosphate isomerase (PGLUCISOM-RXN), EC 5.3.1.9
   D-glucose-6-phosphate ⇌ beta-D-fructofuranose 6-phosphate  (system)
   Genes: KDJ91_RS10365

4. glyceraldehyde-3-phosphate dehydrogenase;NAD-dependent glyceraldehyde-3-phosphate dehydrogenase;NAD+-dependent glyceraldehyde-3-phosphate dehydrogenase;glyceraldehyde 3-phosphate dehydrogenase (GAPOXNPHOSPHN-RXN), EC 1.2.1.12
   D-glyceraldehyde 3-phosphate + NAD+ + phosphate ⇌ 3-phospho-D-glyceroyl-phosphate + NADH + H+  (system)
   Genes: gap

5. phosphoglycerate kinase;3-phosphoglycerate kinase (PHOSGLYPHOS-RXN), EC 2.7.2.3
   ATP + 3-phospho-D-glycerate ⇌ ADP + 3-phospho-D-glyceroyl-phosphate  (system)
   Genes: KDJ91_RS00215 or KDJ91_RS04690

6. enolase;phosphoglycerate enolase;phosphopyruvate hydratase (2PGADEHYDRAT-RXN), EC 4.2.1.11
   2-phospho-D-glycerate ⇌ phosphoenolpyruvate + H2O  (system)
   Genes: eno or eno

7. pyruvate kinase (PEPDEPHOS-RXN), EC 2.7.1.40
   ADP + phosphoenolpyruvate + H+ → ATP + pyruvate  (system)
   Genes: pyk or KDJ91_RS04020

8. ribulose-phosphate 3-epimerase;ribulose phosphate 3-epimerase;pentose-5-phosphate 3-epimerase (RIBULP3EPIM-RXN), EC 5.1.3.1
   D-ribulose 5-phosphate ⇌ D-xylulose 5-phosphate  (system)
   Genes: rpe

9. phosphate acetyltransferase;phosphotransacetylase (PHOSACETYLTRANS-RXN), EC 2.3.1.8
   acetyl-CoA + phosphate ⇌ acetyl phosphate + CoA  (system)
   Genes: pta or pta

Genes: KDJ91_RS10315, WP_005348443.1, KDJ91_RS04290, KDJ91_RS07015, gap, eno, rpe, KDJ91_RS00215, KDJ91_RS04690, pta, KDJ91_RS10365, pyk, KDJ91_RS04020